Cardiolipin Biosynthesis CL(i-16:0/a-17:0/i-19:0/22:0) (SMP0369231, PW375115)

Organism: Homo sapiens
Category: Metabolite Pathway / Metabolic

Description
Cardiolipin (CL) is an important component of the inner mitochondrial membrane where it constitutes about 20% of the total lipid composition. It is essential for the optimal function of numerous enzymes that are involved in mitochondrial energy metabolism (Wikipedia). Cardiolipin biosynthesis occurs mainly in the mitochondria, but there also exists an alternative synthesis route for CDP-diacylglycerol that takes place in the endoplasmic reticulum. This second route may supplement this pathway. All membrane-localized enzymes are coloured dark green in the image. First, dihydroxyacetone phosphate (or glycerone phosphate) from glycolysis is used by the cytosolic enzyme glycerol-3-phosphate dehydrogenase [NAD(+)] to synthesize sn-glycerol 3-phosphate. Second, the mitochondrial outer membrane enzyme glycerol-3-phosphate acyltransferase esterifies an acyl-group to the sn-1 position of sn-glycerol 3-phosphate to form 1-acyl-sn-glycerol 3-phosphate (lysophosphatidic acid or LPA). Third, the enzyme 1-acyl-sn-glycerol-3-phosphate acyltransferase converts LPA into phosphatidic acid (PA or 1,2-diacyl-sn-glycerol 3-phosphate) by esterifying an acyl-group to the sn-2 position of the glycerol backbone. PA is then transferred to the inner mitochondrial membrane to continue cardiolipin synthesis. Fourth, magnesium-dependent phosphatidate cytidylyltransferase catalyzes the conversion of PA into CDP-diacylglycerol. Fifth, CDP-diacylglycerol--glycerol-3-phosphate 3-phosphatidyltransferase synthesizes phosphatidylglycerophosphate (PGP). Sixth, phosphatidylglycerophosphatase and protein-tyrosine phosphatase dephosphorylates PGP to form phosphatidylglycerol (PG). Last, cardiolipin synthase catalyzes the synthesis of cardiolipin by transferring a phosphatidyl group from a second CDP-diacylglycerol to PG. It requires a divalent metal cation cofactor.

Proteins
Glycerol-3-phosphate dehydrogenase [NAD(+)], cytoplasmic (GPD1, P21695); 1-Acyl-sn-glycerol-3-phosphate acyltransferase epsilon (AGPAT5, Q9NUQ2); Phosphatidate cytidylyltransferase 2 (CDS2, O95674); CDP-diacylglycerol--glycerol-3-phosphate 3-phosphatidyltransferase, mitochondrial (PGS1, Q32NB8); Phosphatidylglycerophosphatase and protein-tyrosine phosphatase 1 (PTPMT1, Q8WUK0); Cardiolipin synthase (CRLS1, Q9UJA2); Glycerol-3-phosphate acyltransferase

Genes in the diagram
GPAM

Metabolites
Anteisoheptadecanoyl-CoA; CDP-DG(i-16:0/a-17:0); Coenzyme A; Cytidine monophosphate; Cytidine triphosphate; Dihydroxyacetone phosphate; Glycerol 3-phosphate; Hydrogen Ion; Isohexadecanoyl-CoA; NAD; NADH; PG(16:0/16:0); Phosphate; Pyrophosphate; Water

Reactions among these elements
1. Dihydroxyacetone phosphate + NADH => Glycerol 3-phosphate + NAD; enzyme: Glycerol-3-phosphate dehydrogenase [NAD(+)], cytoplasmic (GPD1)

References
PMID 16678169, PMID 21173190, PMID 22409430, PMID 16460752, PMID 24549054, PMID 7772607, PMID 14702039, PMID 17974005